Pathway: Nucleotide metabolism - Glutamicibacter sp. M10
KEGG pathway glm01232
Organism: Glutamicibacter sp. M10 (Prokaryotes > Bacteria > Actinomycetota > Glutamicibacter)
Genes are placed on KEGG's reference pathway by orthology. The organism may not use every step.
Only part of this genome's gene assignments is listed here.
Class: Pathway map

Deoxyribonucleotide biosynthesis, ADP/GDP/CDP/UDP => dATP/dGTP/dCTP/dUTP (module M00053, complete in this genome)
1) ADP => dADP. dADP + Thioredoxin disulfide + H2O <=> Thioredoxin + ADP (R02017, EC 1.17.4.1). Catalysed by ribonucleoside-diphosphate reductase alpha chain: nrdE (N6V40_10885); ribonucleoside-diphosphate reductase beta chain: nrdF (N6V40_10890).
2) dADP <=> dATP. ATP + dADP <=> ADP + dATP (R01137, EC 2.7.4.6). Catalysed by nucleoside-diphosphate kinase: ndk (N6V40_10620).
3) New starting compound: GDP => dGDP. dGDP + Thioredoxin disulfide + H2O <=> GDP + Thioredoxin (R02019, EC 1.17.4.1). Catalysed by ribonucleoside-diphosphate reductase alpha chain: nrdE; ribonucleoside-diphosphate reductase beta chain: nrdF.
4) dGDP <=> dGTP. ATP + dGDP <=> ADP + dGTP (R01857, EC 2.7.4.6). Catalysed by nucleoside-diphosphate kinase: ndk.
5) New starting compound: CDP => dCDP. dCDP + Thioredoxin disulfide + H2O <=> Thioredoxin + CDP (R02024, EC 1.17.4.1). Catalysed by ribonucleoside-diphosphate reductase alpha chain: nrdE; ribonucleoside-diphosphate reductase beta chain: nrdF.
6) dCDP <=> dCTP. ATP + dCDP <=> ADP + dCTP (R02326, EC 2.7.4.6). Catalysed by nucleoside-diphosphate kinase: ndk.
7) New starting compound: UDP <=> dUDP. dUDP + Thioredoxin disulfide + H2O <=> Thioredoxin + UDP (R02018, EC 1.17.4.1). Catalysed by ribonucleoside-diphosphate reductase alpha chain: nrdE; ribonucleoside-diphosphate reductase beta chain: nrdF.
8) dUDP <=> dUTP. ATP + dUDP <=> ADP + dUTP (R02331, EC 2.7.4.6). Catalysed by nucleoside-diphosphate kinase: ndk.

Pyrimidine deoxyribonucleotide biosynthesis, UDP => dTTP (module M00938, complete in this genome)
1) UDP <=> dUDP. Reaction R02018 (nrdE, nrdF), as in step 7 of module M00053.
2) dUDP <=> dUTP. Reaction R02331 (ndk), as in step 8 of module M00053.
3) dUTP => dUMP. dUTP + H2O <=> dUMP + Diphosphate (R02100, EC 3.6.1.23). Catalysed by dUTP diphosphatase: dut (N6V40_09625).
4) dUMP => dTMP. Reaction R02101 or R06613.
5) dTMP => dTDP. ATP + dTMP <=> ADP + dTDP (R02094, EC 2.7.4.9). Catalysed by dTMP kinase: tmk (N6V40_00135), N6V40_00855.
6) dTDP <=> dTTP. ATP + dTDP <=> ADP + dTTP (R02093, EC 2.7.4.6). Catalysed by nucleoside-diphosphate kinase: ndk.

Adenine ribonucleotide biosynthesis, IMP => ADP,ATP (module M00049, complete in this genome)
1) IMP => N6-(1,2-Dicarboxyethyl)-AMP. Reaction R01135.
2) N6-(1,2-Dicarboxyethyl)-AMP => AMP. N6-(1,2-Dicarboxyethyl)-AMP <=> Fumarate + AMP (R01083, EC 4.3.2.2). Catalysed by adenylosuccinate lyase: purB (N6V40_05140).
3) AMP <=> ADP. Reaction R00127 or R00333.
4) ADP <=> ATP. ATP + NDP <=> ADP + Nucleoside triphosphate (R00331, EC 2.7.4.6). Catalysed by nucleoside-diphosphate kinase: ndk.

Guanine ribonucleotide biosynthesis, IMP => GDP,GTP (module M00050, partly present)
1) IMP => Xanthosine 5'-phosphate. Reaction R01130.
2) Xanthosine 5'-phosphate => GMP. ATP + Xanthosine 5'-phosphate + Ammonia <=> AMP + Diphosphate + GMP (R01230, EC 6.3.5.2). Catalysed by GMP synthase (glutamine-hydrolysing): guaA (N6V40_08450). Alternatively: ATP + Xanthosine 5'-phosphate + L-Glutamine + H2O <=> AMP + Diphosphate + GMP + L-Glutamate (R01231, EC 6.3.5.2). Catalysed by GMP synthase (glutamine-hydrolysing): guaA.
3) GMP <=> GDP. ATP + GMP <=> ADP + GDP (R00332, EC 2.7.4.8). Catalysed by guanylate kinase: gmk (N6V40_11535).
4) GDP <=> GTP. ATP + GDP <=> ADP + GTP (R00330, EC 2.7.4.6). Catalysed by nucleoside-diphosphate kinase: ndk.

Pyrimidine ribonucleotide biosynthesis, UMP => UDP/UTP,CDP/CTP (module M00052, partly present)
1) UMP <=> UDP. Reaction R00158.
2) UDP <=> UTP. ATP + UDP <=> ADP + UTP (R00156, EC 2.7.4.6). Catalysed by nucleoside-diphosphate kinase: ndk.
3) UTP => CTP. ATP + UTP + Ammonia <=> ADP + Orthophosphate + CTP (R00571, EC 6.3.4.2). Catalysed by CTP synthase: N6V40_14250. Alternatively: ATP + UTP + L-Glutamine + H2O <=> ADP + Orthophosphate + CTP + L-Glutamate (R00573, EC 6.3.4.2). Catalysed by CTP synthase: N6V40_14250.
4) CTP <=> CDP. ATP + CDP <=> ADP + CTP (R00570, EC 2.7.4.6). Catalysed by nucleoside-diphosphate kinase: ndk.

Further reactions
- IMP => Inosine. IMP + H2O <=> Inosine + Orthophosphate (R01126, EC 3.1.3.5). Catalysed by 5'-nucleotidase: N6V40_01595.
- AMP => Adenosine. AMP + H2O <=> Adenosine + Orthophosphate (R00183, EC 3.1.3.5). Catalysed by 5'-nucleotidase: N6V40_01595.
- GMP => Guanosine. GMP + H2O <=> Guanosine + Orthophosphate (R01227, EC 3.1.3.5). Catalysed by 5'-nucleotidase: N6V40_01595.
- Adenine => Hypoxanthine. Adenine + H2O <=> Hypoxanthine + Ammonia (R01244, EC 3.5.4.2). Catalysed by adenine deaminase: N6V40_16450.
- Hypoxanthine => IMP. IMP + Diphosphate <=> Hypoxanthine + 5-Phospho-alpha-D-ribose 1-diphosphate (R01132, EC 2.4.2.8). Catalysed by hypoxanthine phosphoribosyltransferase: hpt (N6V40_02250).
- dGTP => Deoxyguanosine. dGTP + H2O <=> Deoxyguanosine + Triphosphate (R01856, EC 3.1.5.1). Catalysed by dGTPase: dgt (N6V40_16395).
- dGMP => Deoxyguanosine. dGMP + H2O <=> Deoxyguanosine + Orthophosphate (R01968, EC 3.1.3.5). Catalysed by 5'-nucleotidase: N6V40_01595.
- Guanine => GMP. GMP + Diphosphate <=> Guanine + 5-Phospho-alpha-D-ribose 1-diphosphate (R01229, EC 2.4.2.8). Catalysed by hypoxanthine phosphoribosyltransferase: hpt.
- dGMP <=> dGDP. ATP + dGMP <=> ADP + dGDP (R02090, EC 2.7.4.8). Catalysed by guanylate kinase: gmk.
- Uracil => UMP. UMP + Diphosphate <=> Uracil + 5-Phospho-alpha-D-ribose 1-diphosphate (R00966, EC 2.4.2.9). Catalysed by uracil phosphoribosyltransferase: upp (N6V40_00360); pyrimidine operon attenuation protein / uracil phosphoribosyltransferase: pyrR (N6V40_11495).
- UMP => Uridine. UMP + H2O <=> Uridine + Orthophosphate (R00963, EC 3.1.3.5). Catalysed by 5'-nucleotidase: N6V40_01595.
- CMP => Cytidine. CMP + H2O <=> Cytidine + Orthophosphate (R00511, EC 3.1.3.5). Catalysed by 5'-nucleotidase: N6V40_01595.
- CMP <=> CDP. ATP + CMP <=> ADP + CDP (R00512, EC 2.7.4.25). Catalysed by CMP/dCMP kinase: cmk (N6V40_14150).
- dUMP => dUDP. ATP + dUMP <=> ADP + dUDP (R02098, EC 2.7.4.9). Catalysed by dTMP kinase: tmk, N6V40_00855.
- dUMP => Deoxyuridine. dUMP + H2O <=> Deoxyuridine + Orthophosphate (R02102, EC 3.1.3.5). Catalysed by 5'-nucleotidase: N6V40_01595.
- dCMP => Deoxycytidine. dCMP + H2O <=> Deoxycytidine + Orthophosphate (R01664, EC 3.1.3.5). Catalysed by 5'-nucleotidase: N6V40_01595.
- dCMP <=> dCDP. ATP + dCMP <=> ADP + dCDP (R01665, EC 2.7.4.25). Catalysed by CMP/dCMP kinase: cmk.
- dCTP => dUTP. dCTP + H2O <=> dUTP + Ammonia (R02325, EC 3.5.4.13). Catalysed by dCTP deaminase: dcd (N6V40_06865).
- dTMP => Thymidine. dTMP + H2O <=> Thymidine + Orthophosphate (R01569, EC 3.1.3.5). Catalysed by 5'-nucleotidase: N6V40_01595.
- Xanthine => Xanthosine 5'-phosphate. Xanthosine 5'-phosphate + Diphosphate <=> Xanthine + 5-Phospho-alpha-D-ribose 1-diphosphate (R02142, EC 2.4.2.8). Catalysed by hypoxanthine phosphoribosyltransferase: hpt.
- Xanthosine 5'-phosphate => Xanthosine. Xanthosine 5'-phosphate + H2O <=> Xanthosine + Orthophosphate (R02719, EC 3.1.3.5). Catalysed by 5'-nucleotidase: N6V40_01595.
- XTP => Xanthosine 5'-phosphate. XTP + H2O <=> Xanthosine 5'-phosphate + Diphosphate (R02720, EC 3.6.1.66). Catalysed by XTP/dITP diphosphohydrolase: rdgB (N6V40_13610).
- dIDP <=> dITP. ATP + dIDP <=> ADP + dITP (R03530, EC 2.7.4.6). Catalysed by nucleoside-diphosphate kinase: ndk.
- dITP => 2'-Deoxyinosine 5'-phosphate. dITP + H2O <=> 2'-Deoxyinosine 5'-phosphate + Diphosphate (R03531, EC 3.6.1.66). Catalysed by XTP/dITP diphosphohydrolase: rdgB.
- 2'-Deoxyinosine 5'-phosphate => Deoxyinosine. 2'-Deoxyinosine 5'-phosphate + H2O <=> Deoxyinosine + Orthophosphate (R12958, EC 3.1.3.5). Catalysed by 5'-nucleotidase: N6V40_01595.
- IDP <=> ITP. ATP + IDP <=> ADP + ITP (R00722, EC 2.7.4.6). Catalysed by nucleoside-diphosphate kinase: ndk.
- dAMP => Deoxyadenosine. dAMP + H2O <=> Deoxyadenosine + Orthophosphate (R02088, EC 3.1.3.5). Catalysed by 5'-nucleotidase: N6V40_01595.

Modules complete in this genome
- Adenine ribonucleotide biosynthesis, IMP => ADP,ATP (M00049)
- Deoxyribonucleotide biosynthesis, ADP/GDP/CDP/UDP => dATP/dGTP/dCTP/dUTP (M00053)
- Pyrimidine deoxyribonucleotide biosynthesis, UDP => dTTP (M00938)
